One subsystem of ecModel_batch (SysBioChalmers/EnzymeConstrained_humanModels), a genome-scale metabolic model of Homo sapiens: 1503 reactions and 81 genes (part 2 of 7).

226. (arm)
   2-hydroxyestrone + SAM => pmet_HMR_2058  (cytosol)
   Genes: COMT or LRRC51 or TOMT

227. (No1)
   0.00028058 prot_P21964 [extracellular] + pmet_HMR_2058 [cytosol] => 2-methoxyestrone [cytosol] + H+ [cytosol] + SAH [cytosol]
   Genes: COMT

228. (reversible) (arm)
   2-methoxyestrone + H+ + SAH => pmet_HMR_2058_REV  (cytosol)
   Genes: COMT or LRRC51 or TOMT

229. (reversible) (No1)
   0.00028058 prot_P21964 [extracellular] + pmet_HMR_2058_REV [cytosol] => 2-hydroxyestrone [cytosol] + SAM [cytosol]
   Genes: COMT

230. (arm)
   2-hydroxyestrone + H2O2 => pmet_HMR_2061  (cytosol)
   Genes: MPO or TPO or PRDX6 or EPX or LPO or ENSG00000277603

231. (No1)
   8.6806e-07 prot_P05164 [extracellular] + pmet_HMR_2061 [cytosol] => estrone-2,3-semiquinone [cytosol] + 2 H+ [cytosol] + H2O [cytosol]
   Genes: MPO

232. (reversible) (arm)
   estrone-2,3-semiquinone + 2 H+ + H2O => pmet_HMR_2061_REV  (cytosol)
   Genes: MPO or TPO or PRDX6 or EPX or LPO or ENSG00000277603

233. (reversible) (No1)
   8.6806e-07 prot_P05164 [extracellular] + pmet_HMR_2061_REV [cytosol] => 2-hydroxyestrone [cytosol] + H2O2 [cytosol]
   Genes: MPO

234. (reversible) (arm)
   2-hydroxyestrone + SAM => pmet_HMR_2060_REV  (cytosol)
   Genes: COMT or LRRC51 or TOMT

235. (reversible) (No1)
   0.00028058 prot_P21964 [extracellular] + pmet_HMR_2060_REV [cytosol] => 2-hydroxy-3-methoxyestrone [cytosol] + H+ [cytosol] + SAH [cytosol]
   Genes: COMT

236. (arm)
   2-hydroxy-3-methoxyestrone + H+ + SAH => pmet_HMR_2060  (cytosol)
   Genes: COMT or LRRC51 or TOMT

237. (No1)
   0.00028058 prot_P21964 [extracellular] + pmet_HMR_2060 [cytosol] => 2-hydroxyestrone [cytosol] + SAM [cytosol]
   Genes: COMT

238. (No2)
   0.00028058 prot_Q8WZ04 [extracellular] + pmet_HMR_2060 [cytosol] => 2-hydroxyestrone [cytosol] + SAM [cytosol]
   Genes: LRRC51

239. (reversible) (No2)
   0.00028058 prot_Q8WZ04 [extracellular] + pmet_HMR_2060_REV [cytosol] => 2-hydroxy-3-methoxyestrone [cytosol] + H+ [cytosol] + SAH [cytosol]
   Genes: LRRC51

240. (reversible) (No2)
   8.0283e-06 prot_P07202 [extracellular] + pmet_HMR_2061_REV [cytosol] => 2-hydroxyestrone [cytosol] + H2O2 [cytosol]
   Genes: TPO

241. (reversible) (No3)
   1.3275e-08 prot_P30041 [extracellular] + pmet_HMR_2061_REV [cytosol] => 2-hydroxyestrone [cytosol] + H2O2 [cytosol]
   Genes: PRDX6

242. (reversible) (No4)
   2.0425e-05 prot_P11678 [extracellular] + pmet_HMR_2061_REV [cytosol] => 2-hydroxyestrone [cytosol] + H2O2 [cytosol]
   Genes: EPX

243. (reversible) (No5)
   2.0425e-05 prot_P22079 [extracellular] + pmet_HMR_2061_REV [cytosol] => 2-hydroxyestrone [cytosol] + H2O2 [cytosol]
   Genes: LPO

244. (No2)
   8.0283e-06 prot_P07202 [extracellular] + pmet_HMR_2061 [cytosol] => estrone-2,3-semiquinone [cytosol] + 2 H+ [cytosol] + H2O [cytosol]
   Genes: TPO

245. (No3)
   2.9026e-07 prot_P30041 [extracellular] + pmet_HMR_2061 [cytosol] => estrone-2,3-semiquinone [cytosol] + 2 H+ [cytosol] + H2O [cytosol]
   Genes: PRDX6

246. (No4)
   4.5314e-05 prot_P11678 [extracellular] + pmet_HMR_2061 [cytosol] => estrone-2,3-semiquinone [cytosol] + 2 H+ [cytosol] + H2O [cytosol]
   Genes: EPX

247. (No5)
   4.5314e-05 prot_P22079 [extracellular] + pmet_HMR_2061 [cytosol] => estrone-2,3-semiquinone [cytosol] + 2 H+ [cytosol] + H2O [cytosol]
   Genes: LPO

248. (reversible) (No2)
   0.00028058 prot_Q8WZ04 [extracellular] + pmet_HMR_2058_REV [cytosol] => 2-hydroxyestrone [cytosol] + SAM [cytosol]
   Genes: LRRC51

249. (No2)
   0.00028058 prot_Q8WZ04 [extracellular] + pmet_HMR_2058 [cytosol] => 2-methoxyestrone [cytosol] + H+ [cytosol] + SAH [cytosol]
   Genes: LRRC51

250. (No2)
   4.2867e-05 prot_P08842 [extracellular] + pmet_HMR_2038 [cytosol] => estrone [cytosol] + H+ [cytosol] + sulfate [cytosol]
   Genes: STS

251. (No3)
   pmet_HMR_2038 [cytosol] + 1.6534e-05 prot_P51690 [extracellular] => estrone [cytosol] + H+ [cytosol] + sulfate [cytosol]
   Genes: ARSL

252. (No2)
   2.2694e-06 prot_P10635 [extracellular] + pmet_HMR_2034 [cytosol] => estrone [cytosol] + formate [cytosol] + H2O [cytosol]
   Genes: CYP2D6

253. (No3)
   2.2694e-06 prot_P20815 [extracellular] + pmet_HMR_2034 [cytosol] => estrone [cytosol] + formate [cytosol] + H2O [cytosol]
   Genes: CYP3A5

254. (No4)
   2.2694e-06 prot_P33260 [extracellular] + pmet_HMR_2034 [cytosol] => estrone [cytosol] + formate [cytosol] + H2O [cytosol]
   Genes: CYP2C18

255. (No5)
   1.7147e-05 prot_P05181 [extracellular] + pmet_HMR_2034 [cytosol] => estrone [cytosol] + formate [cytosol] + H2O [cytosol]
   Genes: CYP2E1

256. (No6)
   2.2694e-06 prot_P51589 [extracellular] + pmet_HMR_2034 [cytosol] => estrone [cytosol] + formate [cytosol] + H2O [cytosol]
   Genes: CYP2J2

257. (No7)
   5.3163e-06 prot_P11511 [extracellular] + pmet_HMR_2034 [cytosol] => estrone [cytosol] + formate [cytosol] + H2O [cytosol]
   Genes: CYP19A1

258. (No8)
   2.2694e-06 prot_Q16678 [extracellular] + pmet_HMR_2034 [cytosol] => estrone [cytosol] + formate [cytosol] + H2O [cytosol]
   Genes: CYP1B1

259. (No9)
   1.7147e-05 prot_P11712 [extracellular] + pmet_HMR_2034 [cytosol] => estrone [cytosol] + formate [cytosol] + H2O [cytosol]
   Genes: CYP2C9

260. (No10)
   2.2694e-06 prot_P10632 [extracellular] + pmet_HMR_2034 [cytosol] => estrone [cytosol] + formate [cytosol] + H2O [cytosol]
   Genes: CYP2C8

261. (No11)
   2.2694e-06 prot_P04798 [extracellular] + pmet_HMR_2034 [cytosol] => estrone [cytosol] + formate [cytosol] + H2O [cytosol]
   Genes: CYP1A1

262. (No12)
   2.2694e-06 prot_P05177 [extracellular] + pmet_HMR_2034 [cytosol] => estrone [cytosol] + formate [cytosol] + H2O [cytosol]
   Genes: CYP1A2

263. (No13)
   2.2694e-06 prot_P13584 [extracellular] + pmet_HMR_2034 [cytosol] => estrone [cytosol] + formate [cytosol] + H2O [cytosol]
   Genes: CYP4B1

264. (No14)
   2.2694e-06 prot_Q7Z449 [extracellular] + pmet_HMR_2034 [cytosol] => estrone [cytosol] + formate [cytosol] + H2O [cytosol]
   Genes: CYP2U1

265. (No15)
   0.0022222 prot_P08684 [extracellular] + pmet_HMR_2034 [cytosol] => estrone [cytosol] + formate [cytosol] + H2O [cytosol]
   Genes: CYP3A4

266. (No16)
   2.2694e-06 prot_P24462 [extracellular] + pmet_HMR_2034 [cytosol] => estrone [cytosol] + formate [cytosol] + H2O [cytosol]
   Genes: CYP3A7

267. (No17)
   1.7147e-05 prot_P33261 [extracellular] + pmet_HMR_2034 [cytosol] => estrone [cytosol] + formate [cytosol] + H2O [cytosol]
   Genes: CYP2C19

268. (No18)
   2.2694e-06 prot_Q96SQ9 [extracellular] + pmet_HMR_2034 [cytosol] => estrone [cytosol] + formate [cytosol] + H2O [cytosol]
   Genes: CYP2S1

269. (No19)
   0.0006065 prot_Q9HBI6 [extracellular] + pmet_HMR_2034 [cytosol] => estrone [cytosol] + formate [cytosol] + H2O [cytosol]
   Genes: CYP4F11

270. (No20)
   2.2694e-06 prot_Q86W10 [extracellular] + pmet_HMR_2034 [cytosol] => estrone [cytosol] + formate [cytosol] + H2O [cytosol]
   Genes: CYP4Z1

271. (No21)
   2.2694e-06 prot_Q9HCS2 [extracellular] + pmet_HMR_2034 [cytosol] => estrone [cytosol] + formate [cytosol] + H2O [cytosol]
   Genes: CYP4F12

272. (No22)
   2.2694e-06 prot_Q8N118 [extracellular] + pmet_HMR_2034 [cytosol] => estrone [cytosol] + formate [cytosol] + H2O [cytosol]
   Genes: CYP4X1

273. (No23)
   2.2694e-06 prot_P98187 [extracellular] + pmet_HMR_2034 [cytosol] => estrone [cytosol] + formate [cytosol] + H2O [cytosol]
   Genes: CYP4F8

274. (No24)
   1.7147e-05 prot_P20813 [extracellular] + pmet_HMR_2034 [cytosol] => estrone [cytosol] + formate [cytosol] + H2O [cytosol]
   Genes: CYP2B6

275. (No25)
   2.2694e-06 prot_P24903 [extracellular] + pmet_HMR_2034 [cytosol] => estrone [cytosol] + formate [cytosol] + H2O [cytosol]
   Genes: CYP2F1

276. (No26)
   2.2694e-06 prot_Q16696 [extracellular] + pmet_HMR_2034 [cytosol] => estrone [cytosol] + formate [cytosol] + H2O [cytosol]
   Genes: CYP2A13

277. (No27)
   2.2694e-06 prot_P20853 [extracellular] + pmet_HMR_2034 [cytosol] => estrone [cytosol] + formate [cytosol] + H2O [cytosol]
   Genes: CYP2A7

278. (No28)
   1.7147e-05 prot_P11509 [extracellular] + pmet_HMR_2034 [cytosol] => estrone [cytosol] + formate [cytosol] + H2O [cytosol]
   Genes: CYP2A6

279. (No2)
   2.2694e-06 prot_P10635 [extracellular] + pmet_HMR_2033 [cytosol] => 19-oxoandrostenedione [cytosol] + 2 H2O [cytosol]
   Genes: CYP2D6

280. (No3)
   2.2694e-06 prot_P20815 [extracellular] + pmet_HMR_2033 [cytosol] => 19-oxoandrostenedione [cytosol] + 2 H2O [cytosol]
   Genes: CYP3A5

281. (No4)
   2.2694e-06 prot_P33260 [extracellular] + pmet_HMR_2033 [cytosol] => 19-oxoandrostenedione [cytosol] + 2 H2O [cytosol]
   Genes: CYP2C18

282. (No5)
   1.7147e-05 prot_P05181 [extracellular] + pmet_HMR_2033 [cytosol] => 19-oxoandrostenedione [cytosol] + 2 H2O [cytosol]
   Genes: CYP2E1

283. (No6)
   2.2694e-06 prot_P51589 [extracellular] + pmet_HMR_2033 [cytosol] => 19-oxoandrostenedione [cytosol] + 2 H2O [cytosol]
   Genes: CYP2J2

284. (No7)
   5.3163e-06 prot_P11511 [extracellular] + pmet_HMR_2033 [cytosol] => 19-oxoandrostenedione [cytosol] + 2 H2O [cytosol]
   Genes: CYP19A1

285. (No8)
   2.2694e-06 prot_Q16678 [extracellular] + pmet_HMR_2033 [cytosol] => 19-oxoandrostenedione [cytosol] + 2 H2O [cytosol]
   Genes: CYP1B1

286. (No9)
   1.7147e-05 prot_P11712 [extracellular] + pmet_HMR_2033 [cytosol] => 19-oxoandrostenedione [cytosol] + 2 H2O [cytosol]
   Genes: CYP2C9

287. (No10)
   2.2694e-06 prot_P10632 [extracellular] + pmet_HMR_2033 [cytosol] => 19-oxoandrostenedione [cytosol] + 2 H2O [cytosol]
   Genes: CYP2C8

288. (No11)
   2.2694e-06 prot_P04798 [extracellular] + pmet_HMR_2033 [cytosol] => 19-oxoandrostenedione [cytosol] + 2 H2O [cytosol]
   Genes: CYP1A1

289. (No12)
   2.2694e-06 prot_P05177 [extracellular] + pmet_HMR_2033 [cytosol] => 19-oxoandrostenedione [cytosol] + 2 H2O [cytosol]
   Genes: CYP1A2

290. (No13)
   2.2694e-06 prot_P13584 [extracellular] + pmet_HMR_2033 [cytosol] => 19-oxoandrostenedione [cytosol] + 2 H2O [cytosol]
   Genes: CYP4B1

291. (No14)
   2.2694e-06 prot_Q7Z449 [extracellular] + pmet_HMR_2033 [cytosol] => 19-oxoandrostenedione [cytosol] + 2 H2O [cytosol]
   Genes: CYP2U1

292. (No15)
   0.0022222 prot_P08684 [extracellular] + pmet_HMR_2033 [cytosol] => 19-oxoandrostenedione [cytosol] + 2 H2O [cytosol]
   Genes: CYP3A4

293. (No16)
   2.2694e-06 prot_P24462 [extracellular] + pmet_HMR_2033 [cytosol] => 19-oxoandrostenedione [cytosol] + 2 H2O [cytosol]
   Genes: CYP3A7

294. (No17)
   1.7147e-05 prot_P33261 [extracellular] + pmet_HMR_2033 [cytosol] => 19-oxoandrostenedione [cytosol] + 2 H2O [cytosol]
   Genes: CYP2C19

295. (No18)
   2.2694e-06 prot_Q96SQ9 [extracellular] + pmet_HMR_2033 [cytosol] => 19-oxoandrostenedione [cytosol] + 2 H2O [cytosol]
   Genes: CYP2S1

296. (No19)
   0.0006065 prot_Q9HBI6 [extracellular] + pmet_HMR_2033 [cytosol] => 19-oxoandrostenedione [cytosol] + 2 H2O [cytosol]
   Genes: CYP4F11

297. (No20)
   2.2694e-06 prot_Q86W10 [extracellular] + pmet_HMR_2033 [cytosol] => 19-oxoandrostenedione [cytosol] + 2 H2O [cytosol]
   Genes: CYP4Z1

298. (No21)
   2.2694e-06 prot_Q9HCS2 [extracellular] + pmet_HMR_2033 [cytosol] => 19-oxoandrostenedione [cytosol] + 2 H2O [cytosol]
   Genes: CYP4F12

299. (No22)
   2.2694e-06 prot_Q8N118 [extracellular] + pmet_HMR_2033 [cytosol] => 19-oxoandrostenedione [cytosol] + 2 H2O [cytosol]
   Genes: CYP4X1

300. (No23)
   2.2694e-06 prot_P98187 [extracellular] + pmet_HMR_2033 [cytosol] => 19-oxoandrostenedione [cytosol] + 2 H2O [cytosol]
   Genes: CYP4F8

301. (No24)
   1.7147e-05 prot_P20813 [extracellular] + pmet_HMR_2033 [cytosol] => 19-oxoandrostenedione [cytosol] + 2 H2O [cytosol]
   Genes: CYP2B6

302. (No25)
   2.2694e-06 prot_P24903 [extracellular] + pmet_HMR_2033 [cytosol] => 19-oxoandrostenedione [cytosol] + 2 H2O [cytosol]
   Genes: CYP2F1

303. (No26)
   2.2694e-06 prot_Q16696 [extracellular] + pmet_HMR_2033 [cytosol] => 19-oxoandrostenedione [cytosol] + 2 H2O [cytosol]
   Genes: CYP2A13

304. (No27)
   2.2694e-06 prot_P20853 [extracellular] + pmet_HMR_2033 [cytosol] => 19-oxoandrostenedione [cytosol] + 2 H2O [cytosol]
   Genes: CYP2A7

305. (No28)
   1.7147e-05 prot_P11509 [extracellular] + pmet_HMR_2033 [cytosol] => 19-oxoandrostenedione [cytosol] + 2 H2O [cytosol]
   Genes: CYP2A6

306. (No2)
   2.2694e-06 prot_P10635 [extracellular] + pmet_HMR_2032 [cytosol] => 19-hydroxyandrostenedione [cytosol] + H2O [cytosol]
   Genes: CYP2D6

307. (No3)
   2.2694e-06 prot_P20815 [extracellular] + pmet_HMR_2032 [cytosol] => 19-hydroxyandrostenedione [cytosol] + H2O [cytosol]
   Genes: CYP3A5

308. (No4)
   2.2694e-06 prot_P33260 [extracellular] + pmet_HMR_2032 [cytosol] => 19-hydroxyandrostenedione [cytosol] + H2O [cytosol]
   Genes: CYP2C18

309. (No5)
   1.7147e-05 prot_P05181 [extracellular] + pmet_HMR_2032 [cytosol] => 19-hydroxyandrostenedione [cytosol] + H2O [cytosol]
   Genes: CYP2E1

310. (No6)
   2.2694e-06 prot_P51589 [extracellular] + pmet_HMR_2032 [cytosol] => 19-hydroxyandrostenedione [cytosol] + H2O [cytosol]
   Genes: CYP2J2

311. (No7)
   5.3163e-06 prot_P11511 [extracellular] + pmet_HMR_2032 [cytosol] => 19-hydroxyandrostenedione [cytosol] + H2O [cytosol]
   Genes: CYP19A1

312. (No8)
   2.2694e-06 prot_Q16678 [extracellular] + pmet_HMR_2032 [cytosol] => 19-hydroxyandrostenedione [cytosol] + H2O [cytosol]
   Genes: CYP1B1

313. (No9)
   1.7147e-05 prot_P11712 [extracellular] + pmet_HMR_2032 [cytosol] => 19-hydroxyandrostenedione [cytosol] + H2O [cytosol]
   Genes: CYP2C9

314. (No10)
   2.2694e-06 prot_P10632 [extracellular] + pmet_HMR_2032 [cytosol] => 19-hydroxyandrostenedione [cytosol] + H2O [cytosol]
   Genes: CYP2C8

315. (No11)
   2.2694e-06 prot_P04798 [extracellular] + pmet_HMR_2032 [cytosol] => 19-hydroxyandrostenedione [cytosol] + H2O [cytosol]
   Genes: CYP1A1

316. (No12)
   2.2694e-06 prot_P05177 [extracellular] + pmet_HMR_2032 [cytosol] => 19-hydroxyandrostenedione [cytosol] + H2O [cytosol]
   Genes: CYP1A2

317. (No13)
   2.2694e-06 prot_P13584 [extracellular] + pmet_HMR_2032 [cytosol] => 19-hydroxyandrostenedione [cytosol] + H2O [cytosol]
   Genes: CYP4B1

318. (No14)
   2.2694e-06 prot_Q7Z449 [extracellular] + pmet_HMR_2032 [cytosol] => 19-hydroxyandrostenedione [cytosol] + H2O [cytosol]
   Genes: CYP2U1

319. (No15)
   0.0022222 prot_P08684 [extracellular] + pmet_HMR_2032 [cytosol] => 19-hydroxyandrostenedione [cytosol] + H2O [cytosol]
   Genes: CYP3A4

320. (No16)
   2.2694e-06 prot_P24462 [extracellular] + pmet_HMR_2032 [cytosol] => 19-hydroxyandrostenedione [cytosol] + H2O [cytosol]
   Genes: CYP3A7

321. (No17)
   1.7147e-05 prot_P33261 [extracellular] + pmet_HMR_2032 [cytosol] => 19-hydroxyandrostenedione [cytosol] + H2O [cytosol]
   Genes: CYP2C19

322. (No18)
   2.2694e-06 prot_Q96SQ9 [extracellular] + pmet_HMR_2032 [cytosol] => 19-hydroxyandrostenedione [cytosol] + H2O [cytosol]
   Genes: CYP2S1

323. (No19)
   0.0006065 prot_Q9HBI6 [extracellular] + pmet_HMR_2032 [cytosol] => 19-hydroxyandrostenedione [cytosol] + H2O [cytosol]
   Genes: CYP4F11

324. (No20)
   2.2694e-06 prot_Q86W10 [extracellular] + pmet_HMR_2032 [cytosol] => 19-hydroxyandrostenedione [cytosol] + H2O [cytosol]
   Genes: CYP4Z1

325. (No21)
   2.2694e-06 prot_Q9HCS2 [extracellular] + pmet_HMR_2032 [cytosol] => 19-hydroxyandrostenedione [cytosol] + H2O [cytosol]
   Genes: CYP4F12

326. (No22)
   2.2694e-06 prot_Q8N118 [extracellular] + pmet_HMR_2032 [cytosol] => 19-hydroxyandrostenedione [cytosol] + H2O [cytosol]
   Genes: CYP4X1

327. (No23)
   2.2694e-06 prot_P98187 [extracellular] + pmet_HMR_2032 [cytosol] => 19-hydroxyandrostenedione [cytosol] + H2O [cytosol]
   Genes: CYP4F8

328. (No24)
   1.7147e-05 prot_P20813 [extracellular] + pmet_HMR_2032 [cytosol] => 19-hydroxyandrostenedione [cytosol] + H2O [cytosol]
   Genes: CYP2B6

329. (No25)
   2.2694e-06 prot_P24903 [extracellular] + pmet_HMR_2032 [cytosol] => 19-hydroxyandrostenedione [cytosol] + H2O [cytosol]
   Genes: CYP2F1

330. (No26)
   2.2694e-06 prot_Q16696 [extracellular] + pmet_HMR_2032 [cytosol] => 19-hydroxyandrostenedione [cytosol] + H2O [cytosol]
   Genes: CYP2A13

331. (No27)
   2.2694e-06 prot_P20853 [extracellular] + pmet_HMR_2032 [cytosol] => 19-hydroxyandrostenedione [cytosol] + H2O [cytosol]
   Genes: CYP2A7

332. (No28)
   1.7147e-05 prot_P11509 [extracellular] + pmet_HMR_2032 [cytosol] => 19-hydroxyandrostenedione [cytosol] + H2O [cytosol]
   Genes: CYP2A6

333. (arm)
   estradiol-17beta + H+ + NADPH + O2 => pmet_HMR_2043  (endoplasmic reticulum)
   Genes: CYP3A43 or CYP2D6 or CYP3A5 or CYP2C18 or CYP2E1 or CYP2J2 or CYP19A1 or CYP1B1 or CYP2C9 or CYP2C8 or CYP1A1 or CYP1A2 or CYP4B1 or CYP2U1 or CYP3A4 or CYP3A7 or CYP2C19 or CYP2S1 or CYP4F11 or CYP4Z1 or CYP4F12 or CYP4X1 or CYP4F8 or CYP2B6 or CYP2F1 or CYP2A13 or CYP2A7 or CYP2A6

334. (No1)
   2.1786e-05 prot_Q9HB55 [extracellular] + pmet_HMR_2043 [endoplasmic reticulum] => 2-hydroxyestradiol-17beta [endoplasmic reticulum] + H2O [endoplasmic reticulum] + NADP+ [endoplasmic reticulum]
   Genes: CYP3A43

335. (No2)
   2.1786e-05 prot_P10635 [extracellular] + pmet_HMR_2043 [endoplasmic reticulum] => 2-hydroxyestradiol-17beta [endoplasmic reticulum] + H2O [endoplasmic reticulum] + NADP+ [endoplasmic reticulum]
   Genes: CYP2D6

336. (No3)
   2.1786e-05 prot_P20815 [extracellular] + pmet_HMR_2043 [endoplasmic reticulum] => 2-hydroxyestradiol-17beta [endoplasmic reticulum] + H2O [endoplasmic reticulum] + NADP+ [endoplasmic reticulum]
   Genes: CYP3A5

337. (No4)
   2.1786e-05 prot_P33260 [extracellular] + pmet_HMR_2043 [endoplasmic reticulum] => 2-hydroxyestradiol-17beta [endoplasmic reticulum] + H2O [endoplasmic reticulum] + NADP+ [endoplasmic reticulum]
   Genes: CYP2C18

338. (No5)
   1.177e-05 prot_P05181 [extracellular] + pmet_HMR_2043 [endoplasmic reticulum] => 2-hydroxyestradiol-17beta [endoplasmic reticulum] + H2O [endoplasmic reticulum] + NADP+ [endoplasmic reticulum]
   Genes: CYP2E1

339. (No6)
   2.1786e-05 prot_P51589 [extracellular] + pmet_HMR_2043 [endoplasmic reticulum] => 2-hydroxyestradiol-17beta [endoplasmic reticulum] + H2O [endoplasmic reticulum] + NADP+ [endoplasmic reticulum]
   Genes: CYP2J2

340. (No7)
   5.3163e-06 prot_P11511 [extracellular] + pmet_HMR_2043 [endoplasmic reticulum] => 2-hydroxyestradiol-17beta [endoplasmic reticulum] + H2O [endoplasmic reticulum] + NADP+ [endoplasmic reticulum]
   Genes: CYP19A1

341. (No8)
   2.1786e-05 prot_Q16678 [extracellular] + pmet_HMR_2043 [endoplasmic reticulum] => 2-hydroxyestradiol-17beta [endoplasmic reticulum] + H2O [endoplasmic reticulum] + NADP+ [endoplasmic reticulum]
   Genes: CYP1B1

342. (No9)
   1.177e-05 prot_P11712 [extracellular] + pmet_HMR_2043 [endoplasmic reticulum] => 2-hydroxyestradiol-17beta [endoplasmic reticulum] + H2O [endoplasmic reticulum] + NADP+ [endoplasmic reticulum]
   Genes: CYP2C9

343. (No10)
   2.1786e-05 prot_P10632 [extracellular] + pmet_HMR_2043 [endoplasmic reticulum] => 2-hydroxyestradiol-17beta [endoplasmic reticulum] + H2O [endoplasmic reticulum] + NADP+ [endoplasmic reticulum]
   Genes: CYP2C8

344. (No11)
   2.1786e-05 prot_P04798 [extracellular] + pmet_HMR_2043 [endoplasmic reticulum] => 2-hydroxyestradiol-17beta [endoplasmic reticulum] + H2O [endoplasmic reticulum] + NADP+ [endoplasmic reticulum]
   Genes: CYP1A1

345. (No12)
   2.1786e-05 prot_P05177 [extracellular] + pmet_HMR_2043 [endoplasmic reticulum] => 2-hydroxyestradiol-17beta [endoplasmic reticulum] + H2O [endoplasmic reticulum] + NADP+ [endoplasmic reticulum]
   Genes: CYP1A2

346. (No13)
   2.1786e-05 prot_P13584 [extracellular] + pmet_HMR_2043 [endoplasmic reticulum] => 2-hydroxyestradiol-17beta [endoplasmic reticulum] + H2O [endoplasmic reticulum] + NADP+ [endoplasmic reticulum]
   Genes: CYP4B1

347. (No14)
   2.1786e-05 prot_Q7Z449 [extracellular] + pmet_HMR_2043 [endoplasmic reticulum] => 2-hydroxyestradiol-17beta [endoplasmic reticulum] + H2O [endoplasmic reticulum] + NADP+ [endoplasmic reticulum]
   Genes: CYP2U1

348. (No15)
   2.1786e-05 prot_P08684 [extracellular] + pmet_HMR_2043 [endoplasmic reticulum] => 2-hydroxyestradiol-17beta [endoplasmic reticulum] + H2O [endoplasmic reticulum] + NADP+ [endoplasmic reticulum]
   Genes: CYP3A4

349. (No16)
   2.1786e-05 prot_P24462 [extracellular] + pmet_HMR_2043 [endoplasmic reticulum] => 2-hydroxyestradiol-17beta [endoplasmic reticulum] + H2O [endoplasmic reticulum] + NADP+ [endoplasmic reticulum]
   Genes: CYP3A7

350. (No17)
   1.177e-05 prot_P33261 [extracellular] + pmet_HMR_2043 [endoplasmic reticulum] => 2-hydroxyestradiol-17beta [endoplasmic reticulum] + H2O [endoplasmic reticulum] + NADP+ [endoplasmic reticulum]
   Genes: CYP2C19

351. (No18)
   2.1786e-05 prot_Q96SQ9 [extracellular] + pmet_HMR_2043 [endoplasmic reticulum] => 2-hydroxyestradiol-17beta [endoplasmic reticulum] + H2O [endoplasmic reticulum] + NADP+ [endoplasmic reticulum]
   Genes: CYP2S1

352. (No19)
   0.0006065 prot_Q9HBI6 [extracellular] + pmet_HMR_2043 [endoplasmic reticulum] => 2-hydroxyestradiol-17beta [endoplasmic reticulum] + H2O [endoplasmic reticulum] + NADP+ [endoplasmic reticulum]
   Genes: CYP4F11

353. (No20)
   2.1786e-05 prot_Q86W10 [extracellular] + pmet_HMR_2043 [endoplasmic reticulum] => 2-hydroxyestradiol-17beta [endoplasmic reticulum] + H2O [endoplasmic reticulum] + NADP+ [endoplasmic reticulum]
   Genes: CYP4Z1

354. (No21)
   2.1786e-05 prot_Q9HCS2 [extracellular] + pmet_HMR_2043 [endoplasmic reticulum] => 2-hydroxyestradiol-17beta [endoplasmic reticulum] + H2O [endoplasmic reticulum] + NADP+ [endoplasmic reticulum]
   Genes: CYP4F12

355. (No22)
   2.1786e-05 prot_Q8N118 [extracellular] + pmet_HMR_2043 [endoplasmic reticulum] => 2-hydroxyestradiol-17beta [endoplasmic reticulum] + H2O [endoplasmic reticulum] + NADP+ [endoplasmic reticulum]
   Genes: CYP4X1

356. (No23)
   2.1786e-05 prot_P98187 [extracellular] + pmet_HMR_2043 [endoplasmic reticulum] => 2-hydroxyestradiol-17beta [endoplasmic reticulum] + H2O [endoplasmic reticulum] + NADP+ [endoplasmic reticulum]
   Genes: CYP4F8

357. (No24)
   1.177e-05 prot_P20813 [extracellular] + pmet_HMR_2043 [endoplasmic reticulum] => 2-hydroxyestradiol-17beta [endoplasmic reticulum] + H2O [endoplasmic reticulum] + NADP+ [endoplasmic reticulum]
   Genes: CYP2B6

358. (No25)
   2.1786e-05 prot_P24903 [extracellular] + pmet_HMR_2043 [endoplasmic reticulum] => 2-hydroxyestradiol-17beta [endoplasmic reticulum] + H2O [endoplasmic reticulum] + NADP+ [endoplasmic reticulum]
   Genes: CYP2F1

359. (No26)
   2.1786e-05 prot_Q16696 [extracellular] + pmet_HMR_2043 [endoplasmic reticulum] => 2-hydroxyestradiol-17beta [endoplasmic reticulum] + H2O [endoplasmic reticulum] + NADP+ [endoplasmic reticulum]
   Genes: CYP2A13

360. (No27)
   2.1786e-05 prot_P20853 [extracellular] + pmet_HMR_2043 [endoplasmic reticulum] => 2-hydroxyestradiol-17beta [endoplasmic reticulum] + H2O [endoplasmic reticulum] + NADP+ [endoplasmic reticulum]
   Genes: CYP2A7

361. (No28)
   1.177e-05 prot_P11509 [extracellular] + pmet_HMR_2043 [endoplasmic reticulum] => 2-hydroxyestradiol-17beta [endoplasmic reticulum] + H2O [endoplasmic reticulum] + NADP+ [endoplasmic reticulum]
   Genes: CYP2A6

362. (No1)
   estradiol-17beta [endoplasmic reticulum] + H+ [endoplasmic reticulum] + NADPH [endoplasmic reticulum] + O2 [endoplasmic reticulum] + 2.1786e-05 prot_P08684 [extracellular] => 4-hydroxy-17beta-estradiol [endoplasmic reticulum] + H2O [endoplasmic reticulum] + NADP+ [endoplasmic reticulum]
   Genes: CYP3A4

363. (No1)
   estrone [endoplasmic reticulum] + H+ [endoplasmic reticulum] + NADPH [endoplasmic reticulum] + O2 [endoplasmic reticulum] + 2.1786e-05 prot_P08684 [extracellular] => 4-hydroxyestrone [endoplasmic reticulum] + H2O [endoplasmic reticulum] + NADP+ [endoplasmic reticulum]
   Genes: CYP3A4

364. (arm)
   4-hydroxyestrone + H2O2 => pmet_HMR_2078  (endoplasmic reticulum)
   Genes: MPO or TPO or PRDX6 or EPX or LPO or ENSG00000277603

365. (No1)
   8.6806e-07 prot_P05164 [extracellular] + pmet_HMR_2078 [endoplasmic reticulum] => estrone-3,4-semiquinone [endoplasmic reticulum] + 2 H+ [endoplasmic reticulum] + H2O [endoplasmic reticulum]
   Genes: MPO

366. (reversible) (arm)
   estrone-3,4-semiquinone + 2 H+ + H2O => pmet_HMR_2078_REV  (endoplasmic reticulum)
   Genes: MPO or TPO or PRDX6 or EPX or LPO or ENSG00000277603

367. (reversible) (No1)
   8.6806e-07 prot_P05164 [extracellular] + pmet_HMR_2078_REV [endoplasmic reticulum] => 4-hydroxyestrone [endoplasmic reticulum] + H2O2 [endoplasmic reticulum]
   Genes: MPO

368. (reversible) (No2)
   8.0283e-06 prot_P07202 [extracellular] + pmet_HMR_2078_REV [endoplasmic reticulum] => 4-hydroxyestrone [endoplasmic reticulum] + H2O2 [endoplasmic reticulum]
   Genes: TPO

369. (reversible) (No3)
   1.3275e-08 prot_P30041 [extracellular] + pmet_HMR_2078_REV [endoplasmic reticulum] => 4-hydroxyestrone [endoplasmic reticulum] + H2O2 [endoplasmic reticulum]
   Genes: PRDX6

370. (reversible) (No4)
   2.0425e-05 prot_P11678 [extracellular] + pmet_HMR_2078_REV [endoplasmic reticulum] => 4-hydroxyestrone [endoplasmic reticulum] + H2O2 [endoplasmic reticulum]
   Genes: EPX

371. (reversible) (No5)
   2.0425e-05 prot_P22079 [extracellular] + pmet_HMR_2078_REV [endoplasmic reticulum] => 4-hydroxyestrone [endoplasmic reticulum] + H2O2 [endoplasmic reticulum]
   Genes: LPO

372. (No2)
   8.0283e-06 prot_P07202 [extracellular] + pmet_HMR_2078 [endoplasmic reticulum] => estrone-3,4-semiquinone [endoplasmic reticulum] + 2 H+ [endoplasmic reticulum] + H2O [endoplasmic reticulum]
   Genes: TPO

373. (No3)
   2.9026e-07 prot_P30041 [extracellular] + pmet_HMR_2078 [endoplasmic reticulum] => estrone-3,4-semiquinone [endoplasmic reticulum] + 2 H+ [endoplasmic reticulum] + H2O [endoplasmic reticulum]
   Genes: PRDX6

374. (No4)
   4.5314e-05 prot_P11678 [extracellular] + pmet_HMR_2078 [endoplasmic reticulum] => estrone-3,4-semiquinone [endoplasmic reticulum] + 2 H+ [endoplasmic reticulum] + H2O [endoplasmic reticulum]
   Genes: EPX

375. (No5)
   4.5314e-05 prot_P22079 [extracellular] + pmet_HMR_2078 [endoplasmic reticulum] => estrone-3,4-semiquinone [endoplasmic reticulum] + 2 H+ [endoplasmic reticulum] + H2O [endoplasmic reticulum]
   Genes: LPO

376. (arm)
   estrone + H+ + NADPH + O2 => pmet_HMR_2054  (endoplasmic reticulum)
   Genes: CYP3A43 or CYP2D6 or CYP3A5 or CYP2C18 or CYP2E1 or CYP2J2 or CYP19A1 or CYP1B1 or CYP2C9 or CYP2C8 or CYP1A1 or CYP1A2 or CYP4B1 or CYP2U1 or CYP3A4 or CYP3A7 or CYP2C19 or CYP2S1 or CYP4F11 or CYP4Z1 or CYP4F12 or CYP4X1 or CYP4F8 or CYP2B6 or CYP2F1 or CYP2A13 or CYP2A7 or CYP2A6

377. (No1)
   2.1786e-05 prot_Q9HB55 [extracellular] + pmet_HMR_2054 [endoplasmic reticulum] => 16alpha-hydroxyestrone [endoplasmic reticulum] + H2O [endoplasmic reticulum] + NADP+ [endoplasmic reticulum]
   Genes: CYP3A43

378. (No2)
   2.1786e-05 prot_P10635 [extracellular] + pmet_HMR_2054 [endoplasmic reticulum] => 16alpha-hydroxyestrone [endoplasmic reticulum] + H2O [endoplasmic reticulum] + NADP+ [endoplasmic reticulum]
   Genes: CYP2D6

379. (No3)
   2.1786e-05 prot_P20815 [extracellular] + pmet_HMR_2054 [endoplasmic reticulum] => 16alpha-hydroxyestrone [endoplasmic reticulum] + H2O [endoplasmic reticulum] + NADP+ [endoplasmic reticulum]
   Genes: CYP3A5

380. (No4)
   2.1786e-05 prot_P33260 [extracellular] + pmet_HMR_2054 [endoplasmic reticulum] => 16alpha-hydroxyestrone [endoplasmic reticulum] + H2O [endoplasmic reticulum] + NADP+ [endoplasmic reticulum]
   Genes: CYP2C18

381. (No5)
   1.177e-05 prot_P05181 [extracellular] + pmet_HMR_2054 [endoplasmic reticulum] => 16alpha-hydroxyestrone [endoplasmic reticulum] + H2O [endoplasmic reticulum] + NADP+ [endoplasmic reticulum]
   Genes: CYP2E1

382. (No6)
   2.1786e-05 prot_P51589 [extracellular] + pmet_HMR_2054 [endoplasmic reticulum] => 16alpha-hydroxyestrone [endoplasmic reticulum] + H2O [endoplasmic reticulum] + NADP+ [endoplasmic reticulum]
   Genes: CYP2J2

383. (No7)
   5.3163e-06 prot_P11511 [extracellular] + pmet_HMR_2054 [endoplasmic reticulum] => 16alpha-hydroxyestrone [endoplasmic reticulum] + H2O [endoplasmic reticulum] + NADP+ [endoplasmic reticulum]
   Genes: CYP19A1

384. (No8)
   2.1786e-05 prot_Q16678 [extracellular] + pmet_HMR_2054 [endoplasmic reticulum] => 16alpha-hydroxyestrone [endoplasmic reticulum] + H2O [endoplasmic reticulum] + NADP+ [endoplasmic reticulum]
   Genes: CYP1B1

385. (No9)
   1.177e-05 prot_P11712 [extracellular] + pmet_HMR_2054 [endoplasmic reticulum] => 16alpha-hydroxyestrone [endoplasmic reticulum] + H2O [endoplasmic reticulum] + NADP+ [endoplasmic reticulum]
   Genes: CYP2C9

386. (No10)
   2.1786e-05 prot_P10632 [extracellular] + pmet_HMR_2054 [endoplasmic reticulum] => 16alpha-hydroxyestrone [endoplasmic reticulum] + H2O [endoplasmic reticulum] + NADP+ [endoplasmic reticulum]
   Genes: CYP2C8

387. (No11)
   2.1786e-05 prot_P04798 [extracellular] + pmet_HMR_2054 [endoplasmic reticulum] => 16alpha-hydroxyestrone [endoplasmic reticulum] + H2O [endoplasmic reticulum] + NADP+ [endoplasmic reticulum]
   Genes: CYP1A1

388. (No12)
   2.1786e-05 prot_P05177 [extracellular] + pmet_HMR_2054 [endoplasmic reticulum] => 16alpha-hydroxyestrone [endoplasmic reticulum] + H2O [endoplasmic reticulum] + NADP+ [endoplasmic reticulum]
   Genes: CYP1A2

389. (No13)
   2.1786e-05 prot_P13584 [extracellular] + pmet_HMR_2054 [endoplasmic reticulum] => 16alpha-hydroxyestrone [endoplasmic reticulum] + H2O [endoplasmic reticulum] + NADP+ [endoplasmic reticulum]
   Genes: CYP4B1

390. (No14)
   2.1786e-05 prot_Q7Z449 [extracellular] + pmet_HMR_2054 [endoplasmic reticulum] => 16alpha-hydroxyestrone [endoplasmic reticulum] + H2O [endoplasmic reticulum] + NADP+ [endoplasmic reticulum]
   Genes: CYP2U1

391. (No15)
   2.1786e-05 prot_P08684 [extracellular] + pmet_HMR_2054 [endoplasmic reticulum] => 16alpha-hydroxyestrone [endoplasmic reticulum] + H2O [endoplasmic reticulum] + NADP+ [endoplasmic reticulum]
   Genes: CYP3A4

392. (No16)
   2.1786e-05 prot_P24462 [extracellular] + pmet_HMR_2054 [endoplasmic reticulum] => 16alpha-hydroxyestrone [endoplasmic reticulum] + H2O [endoplasmic reticulum] + NADP+ [endoplasmic reticulum]
   Genes: CYP3A7

393. (No17)
   1.177e-05 prot_P33261 [extracellular] + pmet_HMR_2054 [endoplasmic reticulum] => 16alpha-hydroxyestrone [endoplasmic reticulum] + H2O [endoplasmic reticulum] + NADP+ [endoplasmic reticulum]
   Genes: CYP2C19

394. (No18)
   2.1786e-05 prot_Q96SQ9 [extracellular] + pmet_HMR_2054 [endoplasmic reticulum] => 16alpha-hydroxyestrone [endoplasmic reticulum] + H2O [endoplasmic reticulum] + NADP+ [endoplasmic reticulum]
   Genes: CYP2S1

395. (No19)
   0.0006065 prot_Q9HBI6 [extracellular] + pmet_HMR_2054 [endoplasmic reticulum] => 16alpha-hydroxyestrone [endoplasmic reticulum] + H2O [endoplasmic reticulum] + NADP+ [endoplasmic reticulum]
   Genes: CYP4F11

396. (No20)
   2.1786e-05 prot_Q86W10 [extracellular] + pmet_HMR_2054 [endoplasmic reticulum] => 16alpha-hydroxyestrone [endoplasmic reticulum] + H2O [endoplasmic reticulum] + NADP+ [endoplasmic reticulum]
   Genes: CYP4Z1

397. (No21)
   2.1786e-05 prot_Q9HCS2 [extracellular] + pmet_HMR_2054 [endoplasmic reticulum] => 16alpha-hydroxyestrone [endoplasmic reticulum] + H2O [endoplasmic reticulum] + NADP+ [endoplasmic reticulum]
   Genes: CYP4F12

398. (No22)
   2.1786e-05 prot_Q8N118 [extracellular] + pmet_HMR_2054 [endoplasmic reticulum] => 16alpha-hydroxyestrone [endoplasmic reticulum] + H2O [endoplasmic reticulum] + NADP+ [endoplasmic reticulum]
   Genes: CYP4X1

399. (No23)
   2.1786e-05 prot_P98187 [extracellular] + pmet_HMR_2054 [endoplasmic reticulum] => 16alpha-hydroxyestrone [endoplasmic reticulum] + H2O [endoplasmic reticulum] + NADP+ [endoplasmic reticulum]
   Genes: CYP4F8

400. (No24)
   1.177e-05 prot_P20813 [extracellular] + pmet_HMR_2054 [endoplasmic reticulum] => 16alpha-hydroxyestrone [endoplasmic reticulum] + H2O [endoplasmic reticulum] + NADP+ [endoplasmic reticulum]
   Genes: CYP2B6

401. (No25)
   2.1786e-05 prot_P24903 [extracellular] + pmet_HMR_2054 [endoplasmic reticulum] => 16alpha-hydroxyestrone [endoplasmic reticulum] + H2O [endoplasmic reticulum] + NADP+ [endoplasmic reticulum]
   Genes: CYP2F1

402. (No26)
   2.1786e-05 prot_Q16696 [extracellular] + pmet_HMR_2054 [endoplasmic reticulum] => 16alpha-hydroxyestrone [endoplasmic reticulum] + H2O [endoplasmic reticulum] + NADP+ [endoplasmic reticulum]
   Genes: CYP2A13

403. (No27)
   2.1786e-05 prot_P20853 [extracellular] + pmet_HMR_2054 [endoplasmic reticulum] => 16alpha-hydroxyestrone [endoplasmic reticulum] + H2O [endoplasmic reticulum] + NADP+ [endoplasmic reticulum]
   Genes: CYP2A7

404. (No28)
   1.177e-05 prot_P11509 [extracellular] + pmet_HMR_2054 [endoplasmic reticulum] => 16alpha-hydroxyestrone [endoplasmic reticulum] + H2O [endoplasmic reticulum] + NADP+ [endoplasmic reticulum]
   Genes: CYP2A6

405. (No1)
   estrone [endoplasmic reticulum] + H+ [endoplasmic reticulum] + NADPH [endoplasmic reticulum] + O2 [endoplasmic reticulum] + 2.1786e-05 prot_P08684 [extracellular] => 2-hydroxyestrone [endoplasmic reticulum] + H2O [endoplasmic reticulum] + NADP+ [endoplasmic reticulum]
   Genes: CYP3A4

406. (arm)
   2-hydroxyestrone + SAM => pmet_HMR_2059  (endoplasmic reticulum)
   Genes: COMT or LRRC51 or TOMT

407. (No1)
   0.00028058 prot_P21964 [extracellular] + pmet_HMR_2059 [endoplasmic reticulum] => 2-methoxyestrone [endoplasmic reticulum] + H+ [endoplasmic reticulum] + SAH [endoplasmic reticulum]
   Genes: COMT

408. (reversible) (arm)
   2-methoxyestrone + H+ + SAH => pmet_HMR_2059_REV  (endoplasmic reticulum)
   Genes: COMT or LRRC51 or TOMT

409. (reversible) (No1)
   0.00028058 prot_P21964 [extracellular] + pmet_HMR_2059_REV [endoplasmic reticulum] => 2-hydroxyestrone [endoplasmic reticulum] + SAM [endoplasmic reticulum]
   Genes: COMT

410. (arm)
   2-hydroxyestrone + H2O2 => pmet_HMR_2063  (endoplasmic reticulum)
   Genes: MPO or TPO or PRDX6 or EPX or LPO or ENSG00000277603

411. (No1)
   8.6806e-07 prot_P05164 [extracellular] + pmet_HMR_2063 [endoplasmic reticulum] => estrone-2,3-semiquinone [endoplasmic reticulum] + 2 H+ [endoplasmic reticulum] + H2O [endoplasmic reticulum]
   Genes: MPO

412. (reversible) (arm)
   estrone-2,3-semiquinone + 2 H+ + H2O => pmet_HMR_2063_REV  (endoplasmic reticulum)
   Genes: MPO or TPO or PRDX6 or EPX or LPO or ENSG00000277603

413. (reversible) (No1)
   8.6806e-07 prot_P05164 [extracellular] + pmet_HMR_2063_REV [endoplasmic reticulum] => 2-hydroxyestrone [endoplasmic reticulum] + H2O2 [endoplasmic reticulum]
   Genes: MPO

414. (reversible) (No2)
   8.0283e-06 prot_P07202 [extracellular] + pmet_HMR_2063_REV [endoplasmic reticulum] => 2-hydroxyestrone [endoplasmic reticulum] + H2O2 [endoplasmic reticulum]
   Genes: TPO

415. (reversible) (No3)
   1.3275e-08 prot_P30041 [extracellular] + pmet_HMR_2063_REV [endoplasmic reticulum] => 2-hydroxyestrone [endoplasmic reticulum] + H2O2 [endoplasmic reticulum]
   Genes: PRDX6

416. (reversible) (No4)
   2.0425e-05 prot_P11678 [extracellular] + pmet_HMR_2063_REV [endoplasmic reticulum] => 2-hydroxyestrone [endoplasmic reticulum] + H2O2 [endoplasmic reticulum]
   Genes: EPX

417. (reversible) (No5)
   2.0425e-05 prot_P22079 [extracellular] + pmet_HMR_2063_REV [endoplasmic reticulum] => 2-hydroxyestrone [endoplasmic reticulum] + H2O2 [endoplasmic reticulum]
   Genes: LPO

418. (No2)
   8.0283e-06 prot_P07202 [extracellular] + pmet_HMR_2063 [endoplasmic reticulum] => estrone-2,3-semiquinone [endoplasmic reticulum] + 2 H+ [endoplasmic reticulum] + H2O [endoplasmic reticulum]
   Genes: TPO

419. (No3)
   2.9026e-07 prot_P30041 [extracellular] + pmet_HMR_2063 [endoplasmic reticulum] => estrone-2,3-semiquinone [endoplasmic reticulum] + 2 H+ [endoplasmic reticulum] + H2O [endoplasmic reticulum]
   Genes: PRDX6

420. (No4)
   4.5314e-05 prot_P11678 [extracellular] + pmet_HMR_2063 [endoplasmic reticulum] => estrone-2,3-semiquinone [endoplasmic reticulum] + 2 H+ [endoplasmic reticulum] + H2O [endoplasmic reticulum]
   Genes: EPX

421. (No5)
   4.5314e-05 prot_P22079 [extracellular] + pmet_HMR_2063 [endoplasmic reticulum] => estrone-2,3-semiquinone [endoplasmic reticulum] + 2 H+ [endoplasmic reticulum] + H2O [endoplasmic reticulum]
   Genes: LPO

422. (reversible) (No2)
   0.00028058 prot_Q8WZ04 [extracellular] + pmet_HMR_2059_REV [endoplasmic reticulum] => 2-hydroxyestrone [endoplasmic reticulum] + SAM [endoplasmic reticulum]
   Genes: LRRC51

423. (No2)
   0.00028058 prot_Q8WZ04 [extracellular] + pmet_HMR_2059 [endoplasmic reticulum] => 2-methoxyestrone [endoplasmic reticulum] + H+ [endoplasmic reticulum] + SAH [endoplasmic reticulum]
   Genes: LRRC51

424. (arm)
   2-hydroxyestrone-1-S-glutathione => pmet_HMR_2068  (cytosol)
   Genes: MGST1 or GSTO2 or GSTP1 or MGST2 or GSTT2 or GSTZ1 or GSTT2B or GSTM1 or GSTM5 or GSTM3 or MGST3 or GSTO1 or HPGDS or GSTM4 or GSTA4 or GSTA3 or GSTA5 or GSTK1 or GSTM2 or GSTA1 or GSTA2 or GSTT1

425. (No1)
   2.8935e-08 prot_P10620 [extracellular] + pmet_HMR_2068 [cytosol] => estrone-2,3-quinone [cytosol] + GSH [cytosol]
   Genes: MGST1

426. (reversible) (arm)
   estrone-2,3-quinone + GSH => pmet_HMR_2068_REV  (cytosol)
   Genes: MGST1 or GSTO2 or GSTP1 or MGST2 or GSTT2 or GSTZ1 or GSTT2B or GSTM1 or GSTM5 or GSTM3 or MGST3 or GSTO1 or HPGDS or GSTM4 or GSTA4 or GSTA3 or GSTA5 or GSTK1 or GSTM2 or GSTA1 or GSTA2 or GSTT1

427. (reversible) (No1)
   2.0276e-07 prot_P10620 [extracellular] + pmet_HMR_2068_REV [cytosol] => 2-hydroxyestrone-1-S-glutathione [cytosol]
   Genes: MGST1

428. (reversible) (No2)
   2.0276e-07 prot_Q9H4Y5 [extracellular] + pmet_HMR_2068_REV [cytosol] => 2-hydroxyestrone-1-S-glutathione [cytosol]
   Genes: GSTO2

429. (reversible) (No3)
   2.0276e-07 prot_P09211 [extracellular] + pmet_HMR_2068_REV [cytosol] => 2-hydroxyestrone-1-S-glutathione [cytosol]
   Genes: GSTP1

430. (reversible) (No4)
   2.0276e-07 prot_Q99735 [extracellular] + pmet_HMR_2068_REV [cytosol] => 2-hydroxyestrone-1-S-glutathione [cytosol]
   Genes: MGST2

431. (reversible) (No5)
   2.0276e-07 prot_O43708 [extracellular] + pmet_HMR_2068_REV [cytosol] => 2-hydroxyestrone-1-S-glutathione [cytosol]
   Genes: GSTZ1

Subsystem: Estrogen metabolism